Path2Models BMID000000140460: Valine, leucine and isoleucine biosynthesis
Organism: Mycobacterium abscessus (strain ATCC 19977 / DSM 44196)
24 reactions and 27 genes.
The model assigns no subsystems; reactions are grouped by the KEGG pathway of their KEGG reaction, so a group may be only a fragment of its pathway. Arrows are two-way because the pipeline did not curate directions.

1. R03898, EC 4.2.1.35
   H2O + citraconate(2-) ⇌ D-erythro-3-methylmalate(2-)  (intracellular)
   Genes: leuD [MAB_3293c] or leuC [MAB_3294c]

2. (2R,3S)-3-methylmalate:NAD+ oxidoreductase, EC 1.1.1.85, 1.1.1.n5
   NADH(2-) + CO(2) + 2-oxobutanoate ⇌ D-erythro-3-methylmalate(2-) + NAD(+)  (intracellular)
   Genes: MAB_RS16745 [MAB_3303c]

3. 3-Isopropylmalate:NAD+ oxidoreductase, EC 1.1.1.85
   H(+) + NADH(2-) + (2S)-2-isopropyl-3-oxosuccinate(2-) ⇌ NAD(+) + (2R,3S)-3-isopropylmalate(2-)  (intracellular)
   Genes: MAB_RS16745 [MAB_3303c]

4. 3-Isopropylmalate hydro-lyase, EC 4.2.1.33
   (2R,3S)-3-isopropylmalate(2-) ⇌ 2-isopropylmaleate(2-) + H2O  (intracellular)
   Genes: leuD [MAB_3293c] or leuC [MAB_3294c] or MetaCyc_GJTG_3308_MONOMER

5. 2-Isopropylmalate hydro-lyase, EC 4.2.1.33
   (2S)-2-isopropylmalate(2-) ⇌ 2-isopropylmaleate(2-) + H2O  (intracellular)
   Genes: leuD [MAB_3293c] or leuC [MAB_3294c] or MetaCyc_GJTG_3307_MONOMER or MetaCyc_GJTG_3308_MONOMER

6. L-leucine:NAD+ oxidoreductase (deaminating), EC 1.4.1.9
   H(+) + NADH(2-) + NH4(+) + 4-methyl-2-oxopentanoate ⇌ L-leucine zwitterion + H2O + NAD(+)  (intracellular)
   Genes: MAB_RS09985 [MAB_1950]

7. L-Leucine:2-oxoglutarate aminotransferase, EC 2.6.1.42, 2.6.1.6, 2.6.1.67
   4-methyl-2-oxopentanoate + L-glutamate ⇌ L-leucine zwitterion + 2-oxoglutarate  (intracellular)
   Genes: MAB_RS09985 [MAB_1950] or MetaCyc_GJTG_1961_MONOMER

8. L-Valine:2-oxoglutarate aminotransferase, EC 2.6.1.42, 2.6.1.6
   3-methyl-2-oxobutanoate + L-glutamate ⇌ L-valine zwitterion + 2-oxoglutarate  (intracellular)
   Genes: MAB_RS09985 [MAB_1950] or MAB_RS21770 [MAB_4294] or MetaCyc_GJTG_1961_MONOMER

9. L-Isoleucine:2-oxoglutarate aminotransferase, EC 2.6.1.42, 2.6.1.67
   2-oxoglutarate + L-isoleucine zwitterion ⇌ (S)-3-methyl-2-oxovalerate + L-glutamate  (intracellular)
   Genes: MAB_RS09985 [MAB_1950] or MetaCyc_GJTG_1961_MONOMER

10. (R)-2,3-Dihydroxy-3-methylpentanoate hydro-lyase, EC 4.2.1.9
   H2O + (S)-3-methyl-2-oxovalerate ⇌ (2R,3R)-2,3-dihydroxy-3-methylpentanoate  (intracellular)
   Genes: ilvD [MAB_4545] or ilvD [MAB_4640c] or MetaCyc_GJTG_4561_MONOMER or MetaCyc_GJTG_4656_MONOMER

11. (R)-2,3-Dihydroxy-3-methylpentanoate:NADP+ oxidoreductase (isomerizing), EC 1.1.1.86
   H(+) + (R)-3-hydroxy-3-methyl-2-oxopentanoate + NADPH ⇌ (2R,3R)-2,3-dihydroxy-3-methylpentanoate + NADP(+)  (intracellular)
   Genes: ilvC [MAB_3321c]

12. (R)-2,3-Dihydroxy-3-methylbutanoate:NADP+ oxidoreductase (isomerizing), EC 1.1.1.86
   H(+) + 3-hydroxy-3-methyl-2-oxobutanoate + NADPH ⇌ NADP(+) + 2,3-dihydroxy-3-methylbutanoate  (intracellular)
   Genes: ilvC [MAB_3321c]

13. 2,3-Dihydroxy-3-methylbutanoate hydro-lyase, EC 4.2.1.9
   2,3-dihydroxy-3-methylbutanoate ⇌ H2O + 3-methyl-2-oxobutanoate  (intracellular)
   Genes: ilvD [MAB_4545] or ilvD [MAB_4640c] or MetaCyc_GJTG_4561_MONOMER or MetaCyc_GJTG_4656_MONOMER

14. acetyl-CoA:3-methyl-2-oxobutanoate C-acetyltransferase (thioester-hydrolysing, carboxymethyl-forming), EC 2.3.3.13, 4.1.3.12
   H2O + acetyl-CoA(4-) + 3-methyl-2-oxobutanoate ⇌ H(+) + CoA + (2S)-2-isopropylmalate(2-)  (intracellular)
   Genes: leuA [MAB_0337c] or MAB_RS18030 [MAB_3553] or MetaCyc_GJTG_341_MONOMER or MetaCyc_GJTG_3571_MONOMER

15. L-Valine:pyruvate aminotransferase, EC 2.6.1.66
   3-methyl-2-oxobutanoate + L-alanine zwitterion ⇌ L-valine zwitterion + pyruvate  (intracellular)
   Genes: MAB_RS21770 [MAB_4294] or MAB_RS09985 [MAB_1950]

16. pyruvate:2-oxobutanoate acetaldehydetransferase (decarboxylating), EC 2.2.1.6, 4.1.3.18
   H(+) + 2-oxobutanoate + pyruvate ⇌ (S)-2-hydroxy-2-ethyl-3-oxobutanoate + CO(2)  (intracellular)
   Genes: MAB_RS11050 [MAB_2165] or ilvN [MAB_3322c] or MAB_RS16850 [MAB_3323c] or MAB_RS17600 [MAB_3470c] or MetaCyc_GJTG_2177_MONOMER or MetaCyc_GJTG_3338_MONOMER or MetaCyc_GJTG_3339_MONOMER or MetaCyc_GJTG_3487_MONOMER

17. (S)-2-Aceto-2-hydroxybutanoate:NADP+ oxidoreductase (isomerizing), EC 1.1.1.86, 5.4.99.3
   (S)-2-hydroxy-2-ethyl-3-oxobutanoate ⇌ (R)-3-hydroxy-3-methyl-2-oxopentanoate  (intracellular)
   Genes: ilvC [MAB_3321c]

18. pyruvate:pyruvate acetaldehydetransferase (decarboxylating), EC 2.2.1.6, 4.1.3.18
   H(+) + 2 pyruvate ⇌ CO(2) + 2-acetyllactate  (intracellular)
   Genes: MAB_RS11050 [MAB_2165] or ilvN [MAB_3322c] or MAB_RS16850 [MAB_3323c] or MAB_RS17600 [MAB_3470c] or MetaCyc_GJTG_2177_MONOMER or MetaCyc_GJTG_3338_MONOMER or MetaCyc_GJTG_3339_MONOMER or MetaCyc_GJTG_3487_MONOMER

19. 2-Acetolactate methylmutase, EC 1.1.1.86, 5.4.99.3
   3-hydroxy-3-methyl-2-oxobutanoate ⇌ 2-acetyllactate  (intracellular)
   Genes: ilvC [MAB_3321c]

20. R01652, EC 1.1.1.85
   H(+) + (2S)-2-isopropyl-3-oxosuccinate(2-) ⇌ CO(2) + 4-methyl-2-oxopentanoate  (intracellular)
   Genes: MAB_RS16745 [MAB_3303c]

21. L-Valine:NAD+ oxidoreductase(deaminating), EC 1.4.1.23, 1.4.1.9
   H(+) + NADH(2-) + NH4(+) + 3-methyl-2-oxobutanoate ⇌ L-valine zwitterion + H2O + NAD(+)  (intracellular)
   Genes: MAB_RS09985 [MAB_1950] or MAB_RS21770 [MAB_4294]

22. L-Isoleucine:NAD+ oxidoreductase(deaminating), EC 1.4.1.9
   H2O + L-isoleucine zwitterion + NAD(+) ⇌ H(+) + NADH(2-) + NH4(+) + (S)-3-methyl-2-oxovalerate  (intracellular)
   Genes: MAB_RS09985 [MAB_1950]

23. L-threonine ammonia-lyase (2-oxobutanoate-forming), EC 4.3.1.19
   NH4(+) + 2-oxobutanoate ⇌ L-threonine zwitterion  (intracellular)
   Genes: ilvA [MAB_1199] or ilvA [MAB_2691c] or MetaCyc_GJTG_1203_MONOMER or MetaCyc_GJTG_2705_MONOMER

24. (R)-2-Methylmalate hydro-lyase, EC 4.2.1.35
   H2O + citraconate(2-) ⇌ D-citramalate(2-)  (intracellular)
   Genes: leuD [MAB_3293c] or leuC [MAB_3294c]

Genes: ilvA, MetaCyc_GJTG_1203_MONOMER, MetaCyc_GJTG_2705_MONOMER, MAB_RS09985, MAB_RS21770, MetaCyc_GJTG_1961_MONOMER, leuD, leuC, MAB_RS16745, ilvC, MetaCyc_GJTG_3307_MONOMER, MetaCyc_GJTG_3308_MONOMER, leuA, MAB_RS18030, MetaCyc_GJTG_341_MONOMER, MetaCyc_GJTG_3571_MONOMER, ilvD, MetaCyc_GJTG_4561_MONOMER, MetaCyc_GJTG_4656_MONOMER, MAB_RS11050, ilvN, MAB_RS16850, MAB_RS17600, MetaCyc_GJTG_2177_MONOMER, MetaCyc_GJTG_3338_MONOMER, MetaCyc_GJTG_3339_MONOMER, MetaCyc_GJTG_3487_MONOMER